Transport in an organism or community that the file does not name (part 12 of 67)
Subsystem of HepG2_ecModel (SysBioChalmers/EnzymeConstrained_humanModels), a genome-scale metabolic model of an organism or community that the file does not name. It holds 14305 reactions and 619 genes.
The model file names no subsystems; reactions are grouped by the subsystem or pathway that their identifiers have in BiGG, VMH, KEGG or MetaCyc, so a group may be only a fragment of its pathway.

2530. (No3) (HMR_4147No3)
   3.91788e-06 prot_P53597 [extracellular] + pmet_HMR_4147 [mitochondria] → GDP [mitochondria] + Pi [mitochondria] + succinyl-CoA [mitochondria]

2531. (No4) (HMR_4147No4)
   1.69471e-05 prot_Q96I99 [extracellular] + pmet_HMR_4147 [mitochondria] → GDP [mitochondria] + Pi [mitochondria] + succinyl-CoA [mitochondria]

2532. (No1) (HMR_4152No1)
   1.38198e-06 prot_Q9P2R7 [extracellular] + pmet_HMR_4152 [mitochondria] → ATP [mitochondria] + CoA [mitochondria] + succinate [mitochondria]

2533. (No2) (HMR_4152No2)
   1.38198e-06 prot_P53597 [extracellular] + pmet_HMR_4152 [mitochondria] → ATP [mitochondria] + CoA [mitochondria] + succinate [mitochondria]

2534. (No3) (HMR_4152No3)
   1.69471e-05 prot_Q96I99 [extracellular] + pmet_HMR_4152 [mitochondria] → ATP [mitochondria] + CoA [mitochondria] + succinate [mitochondria]

2535. (No1) (HMR_4209No1)
   0.000202807 prot_Q02218 [extracellular] + pmet_HMR_4209 [mitochondria] → 3-carboxy-1-hydroxypropyl-ThPP [mitochondria] + CO2 [mitochondria]

2536. (No2) (HMR_4209No2)
   0.000202807 prot_Q96HY7 [extracellular] + pmet_HMR_4209 [mitochondria] → 3-carboxy-1-hydroxypropyl-ThPP [mitochondria] + CO2 [mitochondria]

2537. (No3) (HMR_4209No3)
   3.97393e-06 prot_Q9ULD0 [extracellular] + pmet_HMR_4209 [mitochondria] → 3-carboxy-1-hydroxypropyl-ThPP [mitochondria] + CO2 [mitochondria]

2538. (No1) (HMR_4454No1)
   pmet_HMR_4454 [cytosol] + 5.24109e-05 prot_P21399 [extracellular] → isocitrate [cytosol]

2539. (No2) (HMR_4454No2)
   pmet_HMR_4454 [cytosol] + 5.24109e-05 prot_P48200 [extracellular] → isocitrate [cytosol]

2540. (No1) (HMR_4456No1)
   pmet_HMR_4456 [mitochondria] + 5.24109e-05 prot_Q99798 [extracellular] → isocitrate [mitochondria]

2541. (No2) (HMR_4456No2)
   5.24109e-05 prot_P21399 [extracellular] + pmet_HMR_4456 [mitochondria] → isocitrate [mitochondria]

2542. (No1) (HMR_4458No1)
   8.41751e-05 prot_Q99798 [extracellular] + pmet_HMR_4458 [mitochondria] → citrate [mitochondria]

2543. (No2) (HMR_4458No2)
   8.41751e-05 prot_P21399 [extracellular] + pmet_HMR_4458 [mitochondria] → citrate [mitochondria]

2544. (No1) (HMR_4585No1)
   4.76463e-06 prot_O75874 [extracellular] + pmet_HMR_4585 [cytosol] → isocitrate [cytosol] + NADP+ [cytosol]

2545. (No2) (HMR_4585No2)
   4.76463e-06 prot_P48735 [extracellular] + pmet_HMR_4585 [cytosol] → isocitrate [cytosol] + NADP+ [cytosol]

2546. (No1) (HMR_4586No1)
   4.76463e-06 prot_O75874 [extracellular] + pmet_HMR_4586 [mitochondria] → isocitrate [mitochondria] + NADP+ [mitochondria]

2547. (No2) (HMR_4586No2)
   4.76463e-06 prot_P48735 [extracellular] + pmet_HMR_4586 [mitochondria] → isocitrate [mitochondria] + NADP+ [mitochondria]

2548. (No1) (HMR_4587No1)
   4.76463e-06 prot_O75874 [extracellular] + pmet_HMR_4587 [peroxisome] → isocitrate [peroxisome] + NADP+ [peroxisome]

2549. (No2) (HMR_4587No2)
   4.76463e-06 prot_P48735 [extracellular] + pmet_HMR_4587 [peroxisome] → isocitrate [peroxisome] + NADP+ [peroxisome]

2550. (No1) (HMR_4588No1)
   4.76463e-06 prot_O75874 [extracellular] + pmet_HMR_4588 [mitochondria] → isocitrate [mitochondria] + NAD+ [mitochondria]

2551. (No2) (HMR_4588No2)
   4.76463e-06 prot_P48735 [extracellular] + pmet_HMR_4588 [mitochondria] → isocitrate [mitochondria] + NAD+ [mitochondria]

2552. (No1) (HMR_4589No1)
   8.41751e-05 prot_Q99798 [extracellular] + pmet_HMR_4589 [mitochondria] → isocitrate [mitochondria]

2553. (No2) (HMR_4589No2)
   8.41751e-05 prot_P21399 [extracellular] + pmet_HMR_4589 [mitochondria] → isocitrate [mitochondria]

2554. (No1) (HMR_4652No1)
   pmet_HMR_4652 [mitochondria] + 3.48967e-06 prot_P31040 [extracellular] → succinate [mitochondria] + ubiquinone [mitochondria]

2555. (No2) (HMR_4652No2)
   pmet_HMR_4652 [mitochondria] + 3.48967e-06 prot_P21912 [extracellular] → succinate [mitochondria] + ubiquinone [mitochondria]

2556. (No3) (HMR_4652No3)
   pmet_HMR_4652 [mitochondria] + 3.48967e-06 prot_Q99643 [extracellular] → succinate [mitochondria] + ubiquinone [mitochondria]

2557. (No4) (HMR_4652No4)
   pmet_HMR_4652 [mitochondria] + 3.48967e-06 prot_O14521 [extracellular] → succinate [mitochondria] + ubiquinone [mitochondria]

2558. (No1) (HMR_5297No1)
   4.83933e-07 prot_P09622 [extracellular] + pmet_HMR_5297 [mitochondria] → CO2 [mitochondria] + H+ [mitochondria] + NADH [mitochondria] + succinyl-CoA [mitochondria]

2559. (No2) (HMR_5297No2)
   0.000202807 prot_Q02218 [extracellular] + pmet_HMR_5297 [mitochondria] → CO2 [mitochondria] + H+ [mitochondria] + NADH [mitochondria] + succinyl-CoA [mitochondria]

2560. (No3) (HMR_5297No3)
   4.83933e-07 prot_O00330 [extracellular] + pmet_HMR_5297 [mitochondria] → CO2 [mitochondria] + H+ [mitochondria] + NADH [mitochondria] + succinyl-CoA [mitochondria]

2561. (No4) (HMR_5297No4)
   9.4162e-06 prot_P36957 [extracellular] + pmet_HMR_5297 [mitochondria] → CO2 [mitochondria] + H+ [mitochondria] + NADH [mitochondria] + succinyl-CoA [mitochondria]

2562. (No5) (HMR_5297No5)
   0.000202807 prot_Q96HY7 [extracellular] + pmet_HMR_5297 [mitochondria] → CO2 [mitochondria] + H+ [mitochondria] + NADH [mitochondria] + succinyl-CoA [mitochondria]

2563. (No6) (HMR_5297No6)
   3.97393e-06 prot_Q9ULD0 [extracellular] + pmet_HMR_5297 [mitochondria] → CO2 [mitochondria] + H+ [mitochondria] + NADH [mitochondria] + succinyl-CoA [mitochondria]

2564. (No1) (HMR_6411No1)
   0.000202807 prot_Q02218 [extracellular] + pmet_HMR_6411 [mitochondria] → CO2 [mitochondria] + S-succinyldihydrolipoamide [mitochondria]

2565. (No2) (HMR_6411No2)
   0.000202807 prot_Q96HY7 [extracellular] + pmet_HMR_6411 [mitochondria] → CO2 [mitochondria] + S-succinyldihydrolipoamide [mitochondria]

2566. (No3) (HMR_6411No3)
   3.97393e-06 prot_Q9ULD0 [extracellular] + pmet_HMR_6411 [mitochondria] → CO2 [mitochondria] + S-succinyldihydrolipoamide [mitochondria]

2567. (No1) (HMR_6413No1)
   0.000202807 prot_Q02218 [extracellular] + pmet_HMR_6413 [mitochondria] → S-succinyldihydrolipoamide [mitochondria] + thiamin-PP [mitochondria]

2568. (No2) (HMR_6413No2)
   0.000202807 prot_Q96HY7 [extracellular] + pmet_HMR_6413 [mitochondria] → S-succinyldihydrolipoamide [mitochondria] + thiamin-PP [mitochondria]

2569. (No3) (HMR_6413No3)
   3.97393e-06 prot_Q9ULD0 [extracellular] + pmet_HMR_6413 [mitochondria] → S-succinyldihydrolipoamide [mitochondria] + thiamin-PP [mitochondria]

2570. (No1) (HMR_8743No1)
   3.48967e-06 prot_P31040 [extracellular] + pmet_HMR_8743 [mitochondria] → FAD [mitochondria] + succinate [mitochondria]

2571. (No2) (HMR_8743No2)
   3.48967e-06 prot_P21912 [extracellular] + pmet_HMR_8743 [mitochondria] → FAD [mitochondria] + succinate [mitochondria]

2572. (No3) (HMR_8743No3)
   3.48967e-06 prot_Q99643 [extracellular] + pmet_HMR_8743 [mitochondria] → FAD [mitochondria] + succinate [mitochondria]

2573. (No4) (HMR_8743No4)
   3.48967e-06 prot_O14521 [extracellular] + pmet_HMR_8743 [mitochondria] → FAD [mitochondria] + succinate [mitochondria]

2574. (No1) (HMR_8773No1)
   4.65289e-06 prot_P09972 [extracellular] + pmet_HMR_8773 [cytosol] → DHAP [cytosol] + glycolaldehyde [cytosol]

2575. (No2) (HMR_8773No2)
   4.65289e-06 prot_P04075 [extracellular] + pmet_HMR_8773 [cytosol] → DHAP [cytosol] + glycolaldehyde [cytosol]

2576. (No1) (HMR_8775No1)
   6.13196e-06 prot_P43353 [extracellular] + pmet_HMR_8775 [cytosol] → glycolate [cytosol] + H+ [cytosol] + NADH [cytosol]

2577. (reversible) (No1) (HMR_7702_REVNo1)
   glycolate [cytosol] + NADP+ [cytosol] + 4.14594e-06 prot_Q9UBQ7 [extracellular] → glyoxalate [cytosol] + H+ [cytosol] + NADPH [cytosol]
   Genes: GRHPR

2578. (No1) (HMR_7702No1)
   glyoxalate [cytosol] + H+ [cytosol] + NADPH [cytosol] + 3.30295e-06 prot_Q9UBQ7 [extracellular] → glycolate [cytosol] + NADP+ [cytosol]
   Genes: GRHPR

2579. (No2) (HMR_8775No2)
   7.93651e-05 prot_P51648 [extracellular] + pmet_HMR_8775 [cytosol] → glycolate [cytosol] + H+ [cytosol] + NADH [cytosol]

2580. (No3) (HMR_8775No3)
   6.13196e-06 prot_P30838 [extracellular] + pmet_HMR_8775 [cytosol] → glycolate [cytosol] + H+ [cytosol] + NADH [cytosol]

2581. (No4) (HMR_8775No4)
   7.93651e-05 prot_P49189 [extracellular] + pmet_HMR_8775 [cytosol] → glycolate [cytosol] + H+ [cytosol] + NADH [cytosol]

2582. (No5) (HMR_8775No5)
   7.93651e-05 prot_P49419 [extracellular] + pmet_HMR_8775 [cytosol] → glycolate [cytosol] + H+ [cytosol] + NADH [cytosol]

2583. (No1) (HMR_8778No1)
   7.93651e-05 prot_P51648 [extracellular] + pmet_HMR_8778 [mitochondria] → glycolate [mitochondria] + H+ [mitochondria] + NADH [mitochondria]

2584. (No2) (HMR_8778No2)
   7.93651e-05 prot_P05091 [extracellular] + pmet_HMR_8778 [mitochondria] → glycolate [mitochondria] + H+ [mitochondria] + NADH [mitochondria]

2585. (No3) (HMR_8778No3)
   7.93651e-05 prot_P30837 [extracellular] + pmet_HMR_8778 [mitochondria] → glycolate [mitochondria] + H+ [mitochondria] + NADH [mitochondria]

2586. (No4) (HMR_8778No4)
   7.93651e-05 prot_P49189 [extracellular] + pmet_HMR_8778 [mitochondria] → glycolate [mitochondria] + H+ [mitochondria] + NADH [mitochondria]

2587. (No5) (HMR_8778No5)
   7.93651e-05 prot_P49419 [extracellular] + pmet_HMR_8778 [mitochondria] → glycolate [mitochondria] + H+ [mitochondria] + NADH [mitochondria]

2588. (No1) (HMR_8780No1)
   4.62963e-06 prot_P07195 [extracellular] + pmet_HMR_8780 [cytosol] → H+ [cytosol] + NADH [cytosol] + oxalate [cytosol]

2589. (No2) (HMR_8780No2)
   4.62963e-06 prot_Q8IX04 [extracellular] + pmet_HMR_8780 [cytosol] → H+ [cytosol] + NADH [cytosol] + oxalate [cytosol]

2590. (No3) (HMR_8780No3)
   1.85185e-07 prot_Q86WU2 [extracellular] + pmet_HMR_8780 [cytosol] → H+ [cytosol] + NADH [cytosol] + oxalate [cytosol]

2591. (No1) (HMR_3975No1)
   pmet_HMR_3975 [endoplasmic reticulum] + 4.97587e-06 prot_Q9H008 [extracellular] → 2 Pi [endoplasmic reticulum]

2592. (No2) (HMR_3975No2)
   pmet_HMR_3975 [endoplasmic reticulum] + 4.97587e-06 prot_Q9H2U2 [extracellular] → 2 Pi [endoplasmic reticulum]

2593. (No3) (HMR_3975No3)
   pmet_HMR_3975 [endoplasmic reticulum] + 4.97587e-06 prot_Q86TP1 [extracellular] → 2 Pi [endoplasmic reticulum]

2594. (No4) (HMR_3975No4)
   pmet_HMR_3975 [endoplasmic reticulum] + 4.97587e-06 prot_Q15181 [extracellular] → 2 Pi [endoplasmic reticulum]

2595. (No1) (HMR_3977No1)
   4.97587e-06 prot_Q9H008 [extracellular] + pmet_HMR_3977 [cytosol] → 2 Pi [cytosol]

2596. (No2) (HMR_3977No2)
   4.97587e-06 prot_Q9H2U2 [extracellular] + pmet_HMR_3977 [cytosol] → 2 Pi [cytosol]

2597. (No3) (HMR_3977No3)
   4.97587e-06 prot_Q86TP1 [extracellular] + pmet_HMR_3977 [cytosol] → 2 Pi [cytosol]

2598. (No4) (HMR_3977No4)
   4.97587e-06 prot_Q15181 [extracellular] + pmet_HMR_3977 [cytosol] → 2 Pi [cytosol]

2599. (No1) (HMR_3979No1)
   4.97587e-06 prot_Q9H008 [extracellular] + pmet_HMR_3979 [peroxisome] → 2 Pi [peroxisome]

2600. (No2) (HMR_3979No2)
   4.97587e-06 prot_Q9H2U2 [extracellular] + pmet_HMR_3979 [peroxisome] → 2 Pi [peroxisome]

2601. (No3) (HMR_3979No3)
   4.97587e-06 prot_Q86TP1 [extracellular] + pmet_HMR_3979 [peroxisome] → 2 Pi [peroxisome]

2602. (No4) (HMR_3979No4)
   4.97587e-06 prot_Q15181 [extracellular] + pmet_HMR_3979 [peroxisome] → 2 Pi [peroxisome]

2603. (No1) (HMR_6911No1)
   pmet_HMR_6911 [mitochondria] + 3.4125e-06 prot_P38117 [extracellular] → FAD [mitochondria] + ubiquinol [mitochondria]

2604. (No2) (HMR_6911No2)
   pmet_HMR_6911 [mitochondria] + 3.4125e-06 prot_P13804 [extracellular] → FAD [mitochondria] + ubiquinol [mitochondria]

2605. (No3) (HMR_6911No3)
   3.4125e-06 prot_Q99643 [extracellular] + pmet_HMR_6911 [mitochondria] → FAD [mitochondria] + ubiquinol [mitochondria]

2606. (No4) (HMR_6911No4)
   pmet_HMR_6911 [mitochondria] + 3.4125e-06 prot_Q16134 [extracellular] → FAD [mitochondria] + ubiquinol [mitochondria]

2607. (No1) (HMR_6912No1)
   4.97587e-06 prot_Q9H008 [extracellular] + pmet_HMR_6912 [mitochondria] → 2 Pi [mitochondria]

2608. (No2) (HMR_6912No2)
   4.97587e-06 prot_Q9H2U2 [extracellular] + pmet_HMR_6912 [mitochondria] → 2 Pi [mitochondria]

2609. (No3) (HMR_6912No3)
   4.97587e-06 prot_Q86TP1 [extracellular] + pmet_HMR_6912 [mitochondria] → 2 Pi [mitochondria]

2610. (No4) (HMR_6912No4)
   4.97587e-06 prot_Q15181 [extracellular] + pmet_HMR_6912 [mitochondria] → 2 Pi [mitochondria]

2611. (No1) (HMR_6914No1)
   pmet_HMR_6914 [mitochondria] + 9.25926e-05 prot_Q7KZN9 [extracellular] → 4 ferricytochrome C [mitochondria] + 4 H+ [cytosol] + 2 H2O [mitochondria]

2612. (No2) (HMR_6914No2)
   pmet_HMR_6914 [mitochondria] + 9.25926e-05 prot_P12074 [extracellular] → 4 ferricytochrome C [mitochondria] + 4 H+ [cytosol] + 2 H2O [mitochondria]

2613. (No3) (HMR_6914No3)
   pmet_HMR_6914 [mitochondria] + 9.25926e-05 prot_P14406 [extracellular] → 4 ferricytochrome C [mitochondria] + 4 H+ [cytosol] + 2 H2O [mitochondria]

2614. (No4) (HMR_6914No4)
   pmet_HMR_6914 [mitochondria] + 9.25926e-05 prot_O14548 [extracellular] → 4 ferricytochrome C [mitochondria] + 4 H+ [cytosol] + 2 H2O [mitochondria]

2615. (No5) (HMR_6914No5)
   pmet_HMR_6914 [mitochondria] + 9.25926e-05 prot_P14854 [extracellular] → 4 ferricytochrome C [mitochondria] + 4 H+ [cytosol] + 2 H2O [mitochondria]

2616. (No6) (HMR_6914No6)
   pmet_HMR_6914 [mitochondria] + 9.25926e-05 prot_P15954 [extracellular] → 4 ferricytochrome C [mitochondria] + 4 H+ [cytosol] + 2 H2O [mitochondria]

2617. (No7) (HMR_6914No7)
   pmet_HMR_6914 [mitochondria] + 9.25926e-05 prot_P13073 [extracellular] → 4 ferricytochrome C [mitochondria] + 4 H+ [cytosol] + 2 H2O [mitochondria]

2618. (No8) (HMR_6914No8)
   pmet_HMR_6914 [mitochondria] + 9.25926e-05 prot_P24311 [extracellular] → 4 ferricytochrome C [mitochondria] + 4 H+ [cytosol] + 2 H2O [mitochondria]

2619. (No9) (HMR_6914No9)
   pmet_HMR_6914 [mitochondria] + 9.25926e-05 prot_P10606 [extracellular] → 4 ferricytochrome C [mitochondria] + 4 H+ [cytosol] + 2 H2O [mitochondria]

2620. (No10) (HMR_6914No10)
   pmet_HMR_6914 [mitochondria] + 9.25926e-05 prot_Q14061 [extracellular] → 4 ferricytochrome C [mitochondria] + 4 H+ [cytosol] + 2 H2O [mitochondria]

2621. (No11) (HMR_6914No11)
   pmet_HMR_6914 [mitochondria] + 9.25926e-05 prot_P09669 [extracellular] → 4 ferricytochrome C [mitochondria] + 4 H+ [cytosol] + 2 H2O [mitochondria]

2622. (No12) (HMR_6914No12)
   pmet_HMR_6914 [mitochondria] + 9.25926e-05 prot_P10176 [extracellular] → 4 ferricytochrome C [mitochondria] + 4 H+ [cytosol] + 2 H2O [mitochondria]

2623. (No13) (HMR_6914No13)
   pmet_HMR_6914 [mitochondria] + 9.25926e-05 prot_P20674 [extracellular] → 4 ferricytochrome C [mitochondria] + 4 H+ [cytosol] + 2 H2O [mitochondria]

2624. (No14) (HMR_6914No14)
   pmet_HMR_6914 [mitochondria] + 9.25926e-05 prot_P00403 [extracellular] → 4 ferricytochrome C [mitochondria] + 4 H+ [cytosol] + 2 H2O [mitochondria]

2625. (No15) (HMR_6914No15)
   pmet_HMR_6914 [mitochondria] + 9.25926e-05 prot_P00395 [extracellular] → 4 ferricytochrome C [mitochondria] + 4 H+ [cytosol] + 2 H2O [mitochondria]

2626. (No16) (HMR_6914No16)
   pmet_HMR_6914 [mitochondria] + 9.25926e-05 prot_P00414 [extracellular] → 4 ferricytochrome C [mitochondria] + 4 H+ [cytosol] + 2 H2O [mitochondria]

2627. (arm) (arm_HMR_6916)
   ADP [mitochondria] + 4 H+ [cytosol] + Pi [mitochondria] → pmet_HMR_6916 [mitochondria]
   Genes: RECQL or DDX11 or ATP2C1 or SPAST or ATP6V0A1 or SKIV2L2 or ATP6V1H or ENTPD2 or ATP9A or ATP11B or ATP2B4 or DDX20 or DDX3Y or DHX8 or ATP11A or ATP1B3 or ATP2B1 or ATP6AP1 or MCM7 or NSF or MCM6 or DDX1 or ATP8B1 or ATRX or DDX18 or DDX24 or ATP5D or DDX17 or MCM5 or ATP6V1D or CHD8 or KIF3B or DHX35 or ATP11C or KATNAL1 or MCM4 or ERCC2 or ATP1A3 or DDX49 or DDX50 or RECQL5 or DDX5 or DHX15 or DDX6 or TCIRG1 or ATP5B or DDX55 or CHD4 or MCM9 or MCM3 or ATP6V0E1 or ATP6V1A or IFIH1 or ATP5F1 or ATP6V0B or DDX54 or DDX39A or ATPAF1 or ATP5E or CHD6 or DDX27 or ATP5S or DDX31 or MCM8 or ATP6V1F or INO80 or ATP8B3 or ATP6V1E1 or DHX30 or FBXO18 or ATP5G2 or DHX9 or DDX56 or MRPL36 or ATP6V1G1 or ENTPD1 or DNA2 or SMARCAL1 or PIF1 or DHX38 or ENSG00000141141 or EIF4A3 or ATP1B1 or ATP8B2 or ATP6V1C2 or SNRNP200 or DQX1 or ATP10D or DDX46 or ATP6V1B2 or DHX37 or ATP5A1 or CHD1 or ATP5G3 or ATP5J or ATP6V1C1 or ATAD2 or EIF4A2 or ATP5G1 or ATP6V0D1 or RECQL4 or SMARCAD1 or ERCC3 or DHX57 or ATP1A1 or RAD54L2 or WRN or ATP5C1 or DDX56 or ATP9B or MCM7 or NAV2 or ATP5L or ATP5H or ATP5I or CHD3 or ATP6V0E2 or CANT1 or CHD7 or ATPAF2 or CHD2 or DDX23 or ATP2A2 or DHX36 or CHD9 or DDX10 or RUVBL2 or DDX41 or DDX51 or ATP6V0A2 or ATP6V0C or KATNA1 or GTF2F2 or ATP2A1 or BLM or DDX42 or DDX39B or MT-ATP6 or DHX16 or DDX47 or DDX3X or ATP5J2 or ATP5O or ATP6V1E2 or RTEL1

2628. (No1) (HMR_6916No1)
   pmet_HMR_6916 [mitochondria] + 8.16993e-06 prot_P46063 [extracellular] → ATP [mitochondria] + 4 H+ [mitochondria] + H2O [mitochondria]

2629. (No2) (HMR_6916No2)
   pmet_HMR_6916 [mitochondria] + 8.16993e-06 prot_Q96FC9 [extracellular] → ATP [mitochondria] + 4 H+ [mitochondria] + H2O [mitochondria]

2630. (No3) (HMR_6916No3)
   pmet_HMR_6916 [mitochondria] + 1.86428e-06 prot_P98194 [extracellular] → ATP [mitochondria] + 4 H+ [mitochondria] + H2O [mitochondria]

2631. (No4) (HMR_6916No4)
   pmet_HMR_6916 [mitochondria] + 2.13675e-05 prot_Q9UBP0 [extracellular] → ATP [mitochondria] + 4 H+ [mitochondria] + H2O [mitochondria]

2632. (No5) (HMR_6916No5)
   pmet_HMR_6916 [mitochondria] + 1.16713e-06 prot_Q93050 [extracellular] → ATP [mitochondria] + 4 H+ [mitochondria] + H2O [mitochondria]

2633. (No6) (HMR_6916No6)
   pmet_HMR_6916 [mitochondria] + 1.25125e-05 prot_P42285 [extracellular] → ATP [mitochondria] + 4 H+ [mitochondria] + H2O [mitochondria]

2634. (No7) (HMR_6916No7)
   pmet_HMR_6916 [mitochondria] + 1.16713e-06 prot_Q9UI12 [extracellular] → ATP [mitochondria] + 4 H+ [mitochondria] + H2O [mitochondria]

2635. (No8) (HMR_6916No8)
   0.00289352 prot_Q9Y5L3 [extracellular] + pmet_HMR_6916 [mitochondria] → ATP [mitochondria] + 4 H+ [mitochondria] + H2O [mitochondria]

2636. (No9) (HMR_6916No9)
   pmet_HMR_6916 [mitochondria] + 2.17865e-06 prot_O75110 [extracellular] → ATP [mitochondria] + 4 H+ [mitochondria] + H2O [mitochondria]

2637. (No10) (HMR_6916No10)
   pmet_HMR_6916 [mitochondria] + 2.17865e-06 prot_Q9Y2G3 [extracellular] → ATP [mitochondria] + 4 H+ [mitochondria] + H2O [mitochondria]

2638. (No11) (HMR_6916No11)
   pmet_HMR_6916 [mitochondria] + 1.86428e-06 prot_P23634 [extracellular] → ATP [mitochondria] + 4 H+ [mitochondria] + H2O [mitochondria]

2639. (No12) (HMR_6916No12)
   pmet_HMR_6916 [mitochondria] + 1.25125e-05 prot_Q9UHI6 [extracellular] → ATP [mitochondria] + 4 H+ [mitochondria] + H2O [mitochondria]

2640. (No13) (HMR_6916No13)
   pmet_HMR_6916 [mitochondria] + 1.25125e-05 prot_O15523 [extracellular] → ATP [mitochondria] + 4 H+ [mitochondria] + H2O [mitochondria]

2641. (No14) (HMR_6916No14)
   pmet_HMR_6916 [mitochondria] + 1.25125e-05 prot_Q14562 [extracellular] → ATP [mitochondria] + 4 H+ [mitochondria] + H2O [mitochondria]

2642. (No15) (HMR_6916No15)
   pmet_HMR_6916 [mitochondria] + 2.17865e-06 prot_P98196 [extracellular] → ATP [mitochondria] + 4 H+ [mitochondria] + H2O [mitochondria]

2643. (No16) (HMR_6916No16)
   pmet_HMR_6916 [mitochondria] + 1.16713e-06 prot_P54709 [extracellular] → ATP [mitochondria] + 4 H+ [mitochondria] + H2O [mitochondria]

2644. (No17) (HMR_6916No17)
   pmet_HMR_6916 [mitochondria] + 1.86428e-06 prot_P20020 [extracellular] → ATP [mitochondria] + 4 H+ [mitochondria] + H2O [mitochondria]

2645. (No18) (HMR_6916No18)
   pmet_HMR_6916 [mitochondria] + 1.16713e-06 prot_Q15904 [extracellular] → ATP [mitochondria] + 4 H+ [mitochondria] + H2O [mitochondria]

2646. (No19) (HMR_6916No19)
   pmet_HMR_6916 [mitochondria] + 8.16993e-06 prot_P33993 [extracellular] → ATP [mitochondria] + 4 H+ [mitochondria] + H2O [mitochondria]

2647. (No20) (HMR_6916No20)
   pmet_HMR_6916 [mitochondria] + 0.000326797 prot_P46459 [extracellular] → ATP [mitochondria] + 4 H+ [mitochondria] + H2O [mitochondria]

2648. (No21) (HMR_6916No21)
   pmet_HMR_6916 [mitochondria] + 8.16993e-06 prot_Q14566 [extracellular] → ATP [mitochondria] + 4 H+ [mitochondria] + H2O [mitochondria]

2649. (No22) (HMR_6916No22)
   pmet_HMR_6916 [mitochondria] + 1.25125e-05 prot_Q92499 [extracellular] → ATP [mitochondria] + 4 H+ [mitochondria] + H2O [mitochondria]

2650. (No23) (HMR_6916No23)
   pmet_HMR_6916 [mitochondria] + 2.17865e-06 prot_O43520 [extracellular] → ATP [mitochondria] + 4 H+ [mitochondria] + H2O [mitochondria]

2651. (No24) (HMR_6916No24)
   pmet_HMR_6916 [mitochondria] + 8.16993e-06 prot_P46100 [extracellular] → ATP [mitochondria] + 4 H+ [mitochondria] + H2O [mitochondria]

2652. (No25) (HMR_6916No25)
   pmet_HMR_6916 [mitochondria] + 1.25125e-05 prot_Q9NVP1 [extracellular] → ATP [mitochondria] + 4 H+ [mitochondria] + H2O [mitochondria]

2653. (No26) (HMR_6916No26)
   pmet_HMR_6916 [mitochondria] + 1.25125e-05 prot_Q9GZR7 [extracellular] → ATP [mitochondria] + 4 H+ [mitochondria] + H2O [mitochondria]

2654. (No27) (HMR_6916No27)
   pmet_HMR_6916 [mitochondria] + 1.16713e-06 prot_P30049 [extracellular] → ATP [mitochondria] + 4 H+ [mitochondria] + H2O [mitochondria]

2655. (No28) (HMR_6916No28)
   pmet_HMR_6916 [mitochondria] + 1.25125e-05 prot_Q92841 [extracellular] → ATP [mitochondria] + 4 H+ [mitochondria] + H2O [mitochondria]

2656. (No29) (HMR_6916No29)
   pmet_HMR_6916 [mitochondria] + 8.16993e-06 prot_P33992 [extracellular] → ATP [mitochondria] + 4 H+ [mitochondria] + H2O [mitochondria]

2657. (No30) (HMR_6916No30)
   pmet_HMR_6916 [mitochondria] + 1.16713e-06 prot_Q9Y5K8 [extracellular] → ATP [mitochondria] + 4 H+ [mitochondria] + H2O [mitochondria]

2658. (No31) (HMR_6916No31)
   pmet_HMR_6916 [mitochondria] + 8.16993e-06 prot_Q9HCK8 [extracellular] → ATP [mitochondria] + 4 H+ [mitochondria] + H2O [mitochondria]

2659. (No32) (HMR_6916No32)
   pmet_HMR_6916 [mitochondria] + 1.16713e-06 prot_O15066 [extracellular] → ATP [mitochondria] + 4 H+ [mitochondria] + H2O [mitochondria]

2660. (No33) (HMR_6916No33)
   pmet_HMR_6916 [mitochondria] + 1.25125e-05 prot_Q9H5Z1 [extracellular] → ATP [mitochondria] + 4 H+ [mitochondria] + H2O [mitochondria]

2661. (No34) (HMR_6916No34)
   pmet_HMR_6916 [mitochondria] + 2.17865e-06 prot_Q8NB49 [extracellular] → ATP [mitochondria] + 4 H+ [mitochondria] + H2O [mitochondria]

2662. (No35) (HMR_6916No35)
   pmet_HMR_6916 [mitochondria] + 2.13675e-05 prot_Q9BW62 [extracellular] → ATP [mitochondria] + 4 H+ [mitochondria] + H2O [mitochondria]

2663. (No36) (HMR_6916No36)
   pmet_HMR_6916 [mitochondria] + 8.16993e-06 prot_P33991 [extracellular] → ATP [mitochondria] + 4 H+ [mitochondria] + H2O [mitochondria]

2664. (No37) (HMR_6916No37)
   pmet_HMR_6916 [mitochondria] + 8.16993e-06 prot_P18074 [extracellular] → ATP [mitochondria] + 4 H+ [mitochondria] + H2O [mitochondria]

2665. (No38) (HMR_6916No38)
   pmet_HMR_6916 [mitochondria] + 9.25926e-05 prot_P13637 [extracellular] → ATP [mitochondria] + 4 H+ [mitochondria] + H2O [mitochondria]

2666. (No39) (HMR_6916No39)
   pmet_HMR_6916 [mitochondria] + 1.25125e-05 prot_Q9Y6V7 [extracellular] → ATP [mitochondria] + 4 H+ [mitochondria] + H2O [mitochondria]

2667. (No40) (HMR_6916No40)
   pmet_HMR_6916 [mitochondria] + 1.25125e-05 prot_Q9BQ39 [extracellular] → ATP [mitochondria] + 4 H+ [mitochondria] + H2O [mitochondria]

2668. (No41) (HMR_6916No41)
   pmet_HMR_6916 [mitochondria] + 8.16993e-06 prot_O94762 [extracellular] → ATP [mitochondria] + 4 H+ [mitochondria] + H2O [mitochondria]

2669. (No42) (HMR_6916No42)
   pmet_HMR_6916 [mitochondria] + 1.25125e-05 prot_P17844 [extracellular] → ATP [mitochondria] + 4 H+ [mitochondria] + H2O [mitochondria]

2670. (No43) (HMR_6916No43)
   pmet_HMR_6916 [mitochondria] + 1.25125e-05 prot_O43143 [extracellular] → ATP [mitochondria] + 4 H+ [mitochondria] + H2O [mitochondria]

2671. (No44) (HMR_6916No44)
   pmet_HMR_6916 [mitochondria] + 1.25125e-05 prot_P26196 [extracellular] → ATP [mitochondria] + 4 H+ [mitochondria] + H2O [mitochondria]

2672. (No45) (HMR_6916No45)
   pmet_HMR_6916 [mitochondria] + 1.16713e-06 prot_Q13488 [extracellular] → ATP [mitochondria] + 4 H+ [mitochondria] + H2O [mitochondria]

2673. (No46) (HMR_6916No46)
   pmet_HMR_6916 [mitochondria] + 1.63399e-05 prot_P06576 [extracellular] → ATP [mitochondria] + 4 H+ [mitochondria] + H2O [mitochondria]

2674. (No47) (HMR_6916No47)
   pmet_HMR_6916 [mitochondria] + 1.25125e-05 prot_Q8NHQ9 [extracellular] → ATP [mitochondria] + 4 H+ [mitochondria] + H2O [mitochondria]

2675. (No48) (HMR_6916No48)
   pmet_HMR_6916 [mitochondria] + 8.16993e-06 prot_Q14839 [extracellular] → ATP [mitochondria] + 4 H+ [mitochondria] + H2O [mitochondria]

2676. (No49) (HMR_6916No49)
   pmet_HMR_6916 [mitochondria] + 8.16993e-06 prot_Q9NXL9 [extracellular] → ATP [mitochondria] + 4 H+ [mitochondria] + H2O [mitochondria]

2677. (No50) (HMR_6916No50)
   pmet_HMR_6916 [mitochondria] + 8.16993e-06 prot_P25205 [extracellular] → ATP [mitochondria] + 4 H+ [mitochondria] + H2O [mitochondria]

2678. (No1) (HMR_6918No1)
   pmet_HMR_6918 [mitochondria] + 1.98413e-06 prot_P31930 [extracellular] → 2 ferrocytochrome C [mitochondria] + 4 H+ [cytosol] + ubiquinone [mitochondria]

2679. (No2) (HMR_6918No2)
   pmet_HMR_6918 [mitochondria] + 1.98413e-06 prot_O14957 [extracellular] → 2 ferrocytochrome C [mitochondria] + 4 H+ [cytosol] + ubiquinone [mitochondria]

2680. (No3) (HMR_6918No3)
   pmet_HMR_6918 [mitochondria] + 1.98413e-06 prot_P22695 [extracellular] → 2 ferrocytochrome C [mitochondria] + 4 H+ [cytosol] + ubiquinone [mitochondria]

2681. (No4) (HMR_6918No4)
   pmet_HMR_6918 [mitochondria] + 1.98413e-06 prot_P14927 [extracellular] → 2 ferrocytochrome C [mitochondria] + 4 H+ [cytosol] + ubiquinone [mitochondria]

2682. (No5) (HMR_6918No5)
   pmet_HMR_6918 [mitochondria] + 1.98413e-06 prot_O14949 [extracellular] → 2 ferrocytochrome C [mitochondria] + 4 H+ [cytosol] + ubiquinone [mitochondria]

2683. (No6) (HMR_6918No6)
   pmet_HMR_6918 [mitochondria] + 1.98413e-06 prot_P47985 [extracellular] → 2 ferrocytochrome C [mitochondria] + 4 H+ [cytosol] + ubiquinone [mitochondria]

2684. (No7) (HMR_6918No7)
   pmet_HMR_6918 [mitochondria] + 1.98413e-06 prot_P07919 [extracellular] → 2 ferrocytochrome C [mitochondria] + 4 H+ [cytosol] + ubiquinone [mitochondria]

2685. (No8) (HMR_6918No8)
   pmet_HMR_6918 [mitochondria] + 1.98413e-06 prot_P08574 [extracellular] → 2 ferrocytochrome C [mitochondria] + 4 H+ [cytosol] + ubiquinone [mitochondria]

2686. (No9) (HMR_6918No9)
   pmet_HMR_6918 [mitochondria] + 1.98413e-06 prot_Q9UDW1 [extracellular] → 2 ferrocytochrome C [mitochondria] + 4 H+ [cytosol] + ubiquinone [mitochondria]

2687. (No10) (HMR_6918No10)
   pmet_HMR_6918 [mitochondria] + 1.98413e-06 prot_P00156 [extracellular] → 2 ferrocytochrome C [mitochondria] + 4 H+ [cytosol] + ubiquinone [mitochondria]

2688. (No1) (HMR_6921No1)
   pmet_HMR_6921 [mitochondria] + 2.37417e-07 prot_O14561 [extracellular] → 4 H+ [cytosol] + NAD+ [mitochondria] + ubiquinol [mitochondria]

2689. (No2) (HMR_6921No2)
   pmet_HMR_6921 [mitochondria] + 2.37417e-07 prot_P28331 [extracellular] → 4 H+ [cytosol] + NAD+ [mitochondria] + ubiquinol [mitochondria]

2690. (No3) (HMR_6921No3)
   pmet_HMR_6921 [mitochondria] + 2.37417e-07 prot_O95168 [extracellular] → 4 H+ [cytosol] + NAD+ [mitochondria] + ubiquinol [mitochondria]

2691. (No4) (HMR_6921No4)
   pmet_HMR_6921 [mitochondria] + 2.37417e-07 prot_O95178 [extracellular] → 4 H+ [cytosol] + NAD+ [mitochondria] + ubiquinol [mitochondria]

2692. (No5) (HMR_6921No5)
   pmet_HMR_6921 [mitochondria] + 2.37417e-07 prot_P17568 [extracellular] → 4 H+ [cytosol] + NAD+ [mitochondria] + ubiquinol [mitochondria]

2693. (No6) (HMR_6921No6)
   0.000292398 prot_Q5JPH6 [extracellular] + pmet_HMR_6921 [mitochondria] → 4 H+ [cytosol] + NAD+ [mitochondria] + ubiquinol [mitochondria]

2694. (No7) (HMR_6921No7)
   pmet_HMR_6921 [mitochondria] + 2.37417e-07 prot_O43677 [extracellular] → 4 H+ [cytosol] + NAD+ [mitochondria] + ubiquinol [mitochondria]

2695. (No8) (HMR_6921No8)
   pmet_HMR_6921 [mitochondria] + 2.37417e-07 prot_O00217 [extracellular] → 4 H+ [cytosol] + NAD+ [mitochondria] + ubiquinol [mitochondria]

2696. (No9) (HMR_6921No9)
   pmet_HMR_6921 [mitochondria] + 2.37417e-07 prot_Q13123 [extracellular] → 4 H+ [cytosol] + NAD+ [mitochondria] + ubiquinol [mitochondria]

2697. (No10) (HMR_6921No10)
   pmet_HMR_6921 [mitochondria] + 2.37417e-07 prot_O75251 [extracellular] → 4 H+ [cytosol] + NAD+ [mitochondria] + ubiquinol [mitochondria]

2698. (No11) (HMR_6921No11)
   pmet_HMR_6921 [mitochondria] + 2.37417e-07 prot_O43676 [extracellular] → 4 H+ [cytosol] + NAD+ [mitochondria] + ubiquinol [mitochondria]

2699. (No12) (HMR_6921No12)
   pmet_HMR_6921 [mitochondria] + 2.37417e-07 prot_P51970 [extracellular] → 4 H+ [cytosol] + NAD+ [mitochondria] + ubiquinol [mitochondria]

2700. (No13) (HMR_6921No13)
   pmet_HMR_6921 [mitochondria] + 2.37417e-07 prot_O15239 [extracellular] → 4 H+ [cytosol] + NAD+ [mitochondria] + ubiquinol [mitochondria]

2701. (No14) (HMR_6921No14)
   pmet_HMR_6921 [mitochondria] + 2.37417e-07 prot_Q16718 [extracellular] → 4 H+ [cytosol] + NAD+ [mitochondria] + ubiquinol [mitochondria]

2702. (No15) (HMR_6921No15)
   pmet_HMR_6921 [mitochondria] + 2.37417e-07 prot_O95299 [extracellular] → 4 H+ [cytosol] + NAD+ [mitochondria] + ubiquinol [mitochondria]

2703. (No16) (HMR_6921No16)
   pmet_HMR_6921 [mitochondria] + 2.37417e-07 prot_O43678 [extracellular] → 4 H+ [cytosol] + NAD+ [mitochondria] + ubiquinol [mitochondria]

2704. (No17) (HMR_6921No17)
   pmet_HMR_6921 [mitochondria] + 2.37417e-07 prot_O43674 [extracellular] → 4 H+ [cytosol] + NAD+ [mitochondria] + ubiquinol [mitochondria]

2705. (No18) (HMR_6921No18)
   pmet_HMR_6921 [mitochondria] + 2.37417e-07 prot_Q16795 [extracellular] → 4 H+ [cytosol] + NAD+ [mitochondria] + ubiquinol [mitochondria]

2706. (No19) (HMR_6921No19)
   pmet_HMR_6921 [mitochondria] + 2.37417e-07 prot_O96000 [extracellular] → 4 H+ [cytosol] + NAD+ [mitochondria] + ubiquinol [mitochondria]

2707. (No20) (HMR_6921No20)
   pmet_HMR_6921 [mitochondria] + 2.37417e-07 prot_O75380 [extracellular] → 4 H+ [cytosol] + NAD+ [mitochondria] + ubiquinol [mitochondria]

2708. (No21) (HMR_6921No21)
   pmet_HMR_6921 [mitochondria] + 2.37417e-07 prot_Q9NX14 [extracellular] → 4 H+ [cytosol] + NAD+ [mitochondria] + ubiquinol [mitochondria]

2709. (No22) (HMR_6921No22)
   pmet_HMR_6921 [mitochondria] + 2.37417e-07 prot_Q9Y6M9 [extracellular] → 4 H+ [cytosol] + NAD+ [mitochondria] + ubiquinol [mitochondria]

2710. (No23) (HMR_6921No23)
   pmet_HMR_6921 [mitochondria] + 2.37417e-07 prot_O95298 [extracellular] → 4 H+ [cytosol] + NAD+ [mitochondria] + ubiquinol [mitochondria]

2711. (No24) (HMR_6921No24)
   pmet_HMR_6921 [mitochondria] + 2.37417e-07 prot_O75306 [extracellular] → 4 H+ [cytosol] + NAD+ [mitochondria] + ubiquinol [mitochondria]

2712. (No25) (HMR_6921No25)
   pmet_HMR_6921 [mitochondria] + 2.37417e-07 prot_P56181 [extracellular] → 4 H+ [cytosol] + NAD+ [mitochondria] + ubiquinol [mitochondria]

2713. (No26) (HMR_6921No26)
   pmet_HMR_6921 [mitochondria] + 2.37417e-07 prot_O43181 [extracellular] → 4 H+ [cytosol] + NAD+ [mitochondria] + ubiquinol [mitochondria]

2714. (No27) (HMR_6921No27)
   pmet_HMR_6921 [mitochondria] + 2.37417e-07 prot_O95139 [extracellular] → 4 H+ [cytosol] + NAD+ [mitochondria] + ubiquinol [mitochondria]

2715. (No28) (HMR_6921No28)
   pmet_HMR_6921 [mitochondria] + 2.37417e-07 prot_O95169 [extracellular] → 4 H+ [cytosol] + NAD+ [mitochondria] + ubiquinol [mitochondria]

2716. (No29) (HMR_6921No29)
   pmet_HMR_6921 [mitochondria] + 2.37417e-07 prot_P49821 [extracellular] → 4 H+ [cytosol] + NAD+ [mitochondria] + ubiquinol [mitochondria]

2717. (No30) (HMR_6921No30)
   pmet_HMR_6921 [mitochondria] + 2.37417e-07 prot_O43920 [extracellular] → 4 H+ [cytosol] + NAD+ [mitochondria] + ubiquinol [mitochondria]

2718. (No31) (HMR_6921No31)
   pmet_HMR_6921 [mitochondria] + 2.37417e-07 prot_O95167 [extracellular] → 4 H+ [cytosol] + NAD+ [mitochondria] + ubiquinol [mitochondria]

2719. (No32) (HMR_6921No32)
   pmet_HMR_6921 [mitochondria] + 2.37417e-07 prot_Q86Y39 [extracellular] → 4 H+ [cytosol] + NAD+ [mitochondria] + ubiquinol [mitochondria]

2720. (No33) (HMR_6921No33)
   pmet_HMR_6921 [mitochondria] + 2.37417e-07 prot_P19404 [extracellular] → 4 H+ [cytosol] + NAD+ [mitochondria] + ubiquinol [mitochondria]

2721. (No34) (HMR_6921No34)
   pmet_HMR_6921 [mitochondria] + 2.37417e-07 prot_O75438 [extracellular] → 4 H+ [cytosol] + NAD+ [mitochondria] + ubiquinol [mitochondria]

2722. (No35) (HMR_6921No35)
   pmet_HMR_6921 [mitochondria] + 2.37417e-07 prot_Q9UI09 [extracellular] → 4 H+ [cytosol] + NAD+ [mitochondria] + ubiquinol [mitochondria]

2723. (No36) (HMR_6921No36)
   pmet_HMR_6921 [mitochondria] + 2.37417e-07 prot_P56556 [extracellular] → 4 H+ [cytosol] + NAD+ [mitochondria] + ubiquinol [mitochondria]

2724. (No37) (HMR_6921No37)
   pmet_HMR_6921 [mitochondria] + 2.37417e-07 prot_Q9P0J0 [extracellular] → 4 H+ [cytosol] + NAD+ [mitochondria] + ubiquinol [mitochondria]

2725. (No38) (HMR_6921No38)
   pmet_HMR_6921 [mitochondria] + 2.37417e-07 prot_O00483 [extracellular] → 4 H+ [cytosol] + NAD+ [mitochondria] + ubiquinol [mitochondria]

2726. (No39) (HMR_6921No39)
   pmet_HMR_6921 [mitochondria] + 0.000102881 prot_P03923 [extracellular] → 4 H+ [cytosol] + NAD+ [mitochondria] + ubiquinol [mitochondria]

2727. (No40) (HMR_6921No40)
   pmet_HMR_6921 [mitochondria] + 0.000102881 prot_P03891 [extracellular] → 4 H+ [cytosol] + NAD+ [mitochondria] + ubiquinol [mitochondria]

2728. (No41) (HMR_6921No41)
   pmet_HMR_6921 [mitochondria] + 0.000102881 prot_P03915 [extracellular] → 4 H+ [cytosol] + NAD+ [mitochondria] + ubiquinol [mitochondria]

2729. (No42) (HMR_6921No42)
   pmet_HMR_6921 [mitochondria] + 0.000102881 prot_P03897 [extracellular] → 4 H+ [cytosol] + NAD+ [mitochondria] + ubiquinol [mitochondria]

2730. (No43) (HMR_6921No43)
   pmet_HMR_6921 [mitochondria] + 0.000102881 prot_P03905 [extracellular] → 4 H+ [cytosol] + NAD+ [mitochondria] + ubiquinol [mitochondria]

2731. (No44) (HMR_6921No44)
   pmet_HMR_6921 [mitochondria] + 0.000102881 prot_P03886 [extracellular] → 4 H+ [cytosol] + NAD+ [mitochondria] + ubiquinol [mitochondria]

2732. (No45) (HMR_6921No45)
   pmet_HMR_6921 [mitochondria] + 0.000102881 prot_P03901 [extracellular] → 4 H+ [cytosol] + NAD+ [mitochondria] + ubiquinol [mitochondria]

2733. (No46) (HMR_6921No46)
   pmet_HMR_6921 [mitochondria] + 2.37417e-07 prot_O75489 [extracellular] → 4 H+ [cytosol] + NAD+ [mitochondria] + ubiquinol [mitochondria]

2734. (No1) (HMR_3960No1)
   pmet_HMR_3960 [cytosol] + 1.38889e-08 prot_P04179 [extracellular] → H2O2 [cytosol] + O2 [cytosol]

2735. (No2) (HMR_3960No2)
   pmet_HMR_3960 [cytosol] + 1.38889e-08 prot_P00441 [extracellular] → H2O2 [cytosol] + O2 [cytosol]

2736. (No1) (HMR_3980No1)
   2 H2O2 [cytosol] + 2.56016e-09 prot_Q6IB77 [extracellular] → 2 H2O [cytosol] + O2 [cytosol]
   Genes: GLYAT

2737. (No1) (HMR_3982No1)
   2 H2O2 [mitochondria] + 2.56016e-09 prot_Q6IB77 [extracellular] → 2 H2O [mitochondria] + O2 [mitochondria]
   Genes: GLYAT

2738. (No1) (HMR_8410No1)
   2 H+ [mitochondria] + 2 O2- [mitochondria] + 1.38889e-08 prot_P04179 [extracellular] → H2O2 [mitochondria] + O2 [mitochondria]
   Genes: SOD2

2739. (No1) (HMR_8413No1)
   2 H+ [nucleus] + 2 O2- [nucleus] + 1.38889e-08 prot_P00441 [extracellular] → H2O2 [nucleus] + O2 [nucleus]
   Genes: SOD1

2740. (No1) (HMR_8415No1)
   2 H+ [peroxisome] + 2 O2- [peroxisome] + 1.38889e-08 prot_P00441 [extracellular] → H2O2 [peroxisome] + O2 [peroxisome]
   Genes: SOD1

2741. (No1) (HMR_0156No1)
   pmet_HMR_0156 [cytosol] + 4.59137e-06 prot_Q53FZ2 [extracellular] → ATP [cytosol] + butyrate [cytosol] + CoA [cytosol]

2742. (No2) (HMR_0156No2)
   pmet_HMR_0156 [cytosol] + 4.59137e-06 prot_Q68CK6 [extracellular] → ATP [cytosol] + butyrate [cytosol] + CoA [cytosol]

2743. (No3) (HMR_0156No3)
   pmet_HMR_0156 [cytosol] + 4.59137e-06 prot_Q08AH3 [extracellular] → ATP [cytosol] + butyrate [cytosol] + CoA [cytosol]

2744. (No1) (HMR_0165No1)
   4.59137e-06 prot_Q53FZ2 [extracellular] + pmet_HMR_0165 [cytosol] → ATP [cytosol] + CoA [cytosol] + valeric acid [cytosol]

2745. (No2) (HMR_0165No2)
   4.59137e-06 prot_Q68CK6 [extracellular] + pmet_HMR_0165 [cytosol] → ATP [cytosol] + CoA [cytosol] + valeric acid [cytosol]

2746. (No3) (HMR_0165No3)
   4.59137e-06 prot_Q08AH3 [extracellular] + pmet_HMR_0165 [cytosol] → ATP [cytosol] + CoA [cytosol] + valeric acid [cytosol]

2747. (No1) (HMR_0168No1)
   4.59137e-06 prot_Q53FZ2 [extracellular] + pmet_HMR_0168 [cytosol] → ATP [cytosol] + CoA [cytosol] + hexanoic acid [cytosol]

2748. (No2) (HMR_0168No2)
   4.59137e-06 prot_Q68CK6 [extracellular] + pmet_HMR_0168 [cytosol] → ATP [cytosol] + CoA [cytosol] + hexanoic acid [cytosol]

2749. (No3) (HMR_0168No3)
   4.59137e-06 prot_Q08AH3 [extracellular] + pmet_HMR_0168 [cytosol] → ATP [cytosol] + CoA [cytosol] + hexanoic acid [cytosol]

2750. (No1) (HMR_0171No1)
   4.59137e-06 prot_Q53FZ2 [extracellular] + pmet_HMR_0171 [cytosol] → ATP [cytosol] + CoA [cytosol] + heptylic acid [cytosol]

2751. (No2) (HMR_0171No2)
   4.59137e-06 prot_Q68CK6 [extracellular] + pmet_HMR_0171 [cytosol] → ATP [cytosol] + CoA [cytosol] + heptylic acid [cytosol]

2752. (No3) (HMR_0171No3)
   4.59137e-06 prot_Q08AH3 [extracellular] + pmet_HMR_0171 [cytosol] → ATP [cytosol] + CoA [cytosol] + heptylic acid [cytosol]

2753. (No1) (HMR_0174No1)
   4.59137e-06 prot_Q53FZ2 [extracellular] + pmet_HMR_0174 [cytosol] → ATP [cytosol] + CoA [cytosol] + octanoic acid [cytosol]

2754. (No2) (HMR_0174No2)
   4.59137e-06 prot_Q68CK6 [extracellular] + pmet_HMR_0174 [cytosol] → ATP [cytosol] + CoA [cytosol] + octanoic acid [cytosol]

2755. (No3) (HMR_0174No3)
   4.59137e-06 prot_Q08AH3 [extracellular] + pmet_HMR_0174 [cytosol] → ATP [cytosol] + CoA [cytosol] + octanoic acid [cytosol]

2756. (No1) (HMR_0177No1)
   4.59137e-06 prot_Q53FZ2 [extracellular] + pmet_HMR_0177 [cytosol] → ATP [cytosol] + CoA [cytosol] + nonanoic acid [cytosol]

2757. (No2) (HMR_0177No2)
   4.59137e-06 prot_Q68CK6 [extracellular] + pmet_HMR_0177 [cytosol] → ATP [cytosol] + CoA [cytosol] + nonanoic acid [cytosol]